One subsystem of Generated by homology with MetaCyc database (JunGeng/Microbiota-D3), a genome-scale metabolic model of Parabacteroides distasonis ATCC 8503: 9 reactions and 12 genes.

1. 2,3-bisphosphoglycerate-dependent phosphoglycerate mutase, EC 5.4.2.11
   2-phospho-D-glycerate ⇌ 3-phospho-D-glycerate  (system)
   Genes: WP_005857811.1

2. 2,3-bisphosphoglycerate-independent phosphoglycerate mutase;2,3-bisphosphoglycerate-dependent phosphoglycerate mutase;cofactor-independent phosphoglycerate mutase, EC 5.4.2.12
   2-phospho-D-glycerate ⇌ 3-phospho-D-glycerate  (system)
   Genes: WP_011965941.1 or WP_011966935.1

3. phosphoglycerate kinase;3-phosphoglycerate kinase, EC 2.7.2.3
   ATP + 3-phospho-D-glycerate ⇌ ADP + 3-phospho-D-glyceroyl-phosphate  (system)
   Genes: FQN59_RS00810

4. glyceraldehyde-3-phosphate dehydrogenase;NAD-dependent glyceraldehyde-3-phosphate dehydrogenase;NAD+-dependent glyceraldehyde-3-phosphate dehydrogenase;glyceraldehyde 3-phosphate dehydrogenase, EC 1.2.1.12
   D-glyceraldehyde 3-phosphate + NAD+ + phosphate ⇌ 3-phospho-D-glyceroyl-phosphate + NADH + H+  (system)
   Genes: gap

5. 6-phosphofructokinase;6-phosphofructose kinase, EC 2.7.1.11
   ATP + beta-D-fructofuranose 6-phosphate → ADP + beta-D-fructose 1,6-bisphosphate + H+  (system)
   Genes: WP_005858904.1 or WP_011967017.1

6. fructose-bisphosphate aldolase;fructose-1,6-bisphosphate aldolase;D-fructose-1,6-bisphosphate D-glyceraldehyde-3-phosphate-lyase (glycerone-phosphate-forming);fructose bisphosphate aldolase;D-fructose 1,6-bisphosphate aldolase, EC 4.1.2.13
   beta-D-fructose 1,6-bisphosphate ⇌ glycerone phosphate + D-glyceraldehyde 3-phosphate  (system)
   Genes: WP_011966470.1

7. triose phosphate isomerase;D-glyceraldehyde-3-phosphate aldose-ketose-isomerase;triosephosphate isomerase;triose-phosphate isomerase, EC 5.3.1.1
   D-glyceraldehyde 3-phosphate ⇌ glycerone phosphate  (system)
   Genes: WP_005860982.1

8. enolase;phosphoglycerate enolase;phosphopyruvate hydratase, EC 4.2.1.11
   2-phospho-D-glycerate ⇌ phosphoenolpyruvate + H2O  (system)
   Genes: WP_005854019.1 or eno

9. pyruvate kinase, EC 2.7.1.40
   ADP + phosphoenolpyruvate + H+ → ATP + pyruvate  (system)
   Genes: pyk

Genes: WP_005857811.1, gap, WP_011966470.1, WP_005858904.1, WP_011967017.1, WP_011965941.1, WP_011966935.1, WP_005854019.1, eno, WP_005860982.1, FQN59_RS00810, pyk

Subsystem: glycolysis II (from fructose 6-phosphate)